Tryptophan metabolism in Helicobacter pylori Hp P 23
Subsystem of AGORA2 Helicobacter pylori Hp P 23, a genome-scale metabolic model of Helicobacter pylori Hp P 23, version 2.01. It holds 13 reactions and 18 genes.
Reactions are grouped by the subsystem they have in other AGORA2 strains.

reaction | equation | compartment | EC | gene rule | PMID
ACACT1r: Acetyl Coenzyme A C-Acetyltransferase | 2 Acetyl-CoA ⇌ Acetoacetyl-CoA + CoA | cytoplasm | 2.3.1.9 | AYS43_RS04995 or WP_001006839.1 or AYS43_RS04995 | -
AMCOXO: 2-Aminomuconate Reductase | 2-aminomuconate(2-) + H2O + H+ + NADPH → 2-oxoadipate(2-) + NADP+ + Ammonium | cytoplasm | 1.5.1.- | WP_001169384.1 | -
ANS: anthranilate synthase | chorismate + L-glutamine → anthranilate + L-glutamate + H+ + Pyruvate | cytoplasm | 4.1.3.27 | AYS43_RS07800 and AYS43_RS07805 | -
ANPRT: anthranilate phosphoribosyltransferase | anthranilate + 5-Phospho-alpha-D-ribose 1-diphosphate → Diphosphate + N-(5-Phospho-D-ribosyl)anthranilate | cytoplasm | 2.4.2.18 | AYS43_RS07810 or WP_000658931.1 | -
PRAI: phosphoribosylanthranilate isomerase | N-(5-Phospho-D-ribosyl)anthranilate ⇌ 1-(2-Carboxyphenylamino)-1-deoxy-D-ribulose 5-phosphate | cytoplasm | 5.3.1.24 | AYS43_RS07815 | -
IGPS: indole-3-glycerol-phosphate synthase | 1-(2-Carboxyphenylamino)-1-deoxy-D-ribulose 5-phosphate + H+ → C-(3-Indolyl)-glycerol 3-phosphate + CO2 + H2O | cytoplasm | 4.1.1.48 | AYS43_RS07815 or AYS43_RS03215 | -
TRPS1: tryptophan synthase (indoleglycerol phosphate) | C-(3-Indolyl)-glycerol 3-phosphate + L-serine → Glyceraldehyde 3-phosphate + H2O + L-tryptophan | cytoplasm | 4.2.1.20 | (AYS43_RS07820 and AYS43_RS07825) or AYS43_RS01500 | -
TRPS3r: (1S,2R)-1-C-(indol-3-yl)glycerol 3-phosphate | C-(3-Indolyl)-glycerol 3-phosphate ⇌ Glyceraldehyde 3-phosphate + Indole | cytoplasm | 4.2.1.20 | (AYS43_RS07825 and AYS43_RS07820) or AYS43_RS01500 | -
TRPS2: tryptophan synthase (indole) | Indole + L-serine → H2O + L-tryptophan | cytoplasm | 4.2.1.122, 4.2.1.20 | (AYS43_RS07825 and AYS43_RS07820) or AYS43_RS01500 | -
ANS2: anthranilate synthase 2 | chorismate + Ammonium → anthranilate + H2O + H+ + Pyruvate | cytoplasm | 4.1.3.27 | AYS43_RS07800 and AYS43_RS07805 | -
FEDHPNTOR: 5-(2-Formylethyl)-4,6-dihydroxypicolinate: NADP+ Oxidoreductase | 5-(beta-Formylethyl)-4,6-dihydroxypicolinate + H2O + NADP+ ⇌ 5-(beta-Carboxyethyl)-4,6-dihydroxypicolinate + 2 H+ + NADPH | cytoplasm | - | AYS43_RS02485 or WP_000860953.1 | -
FEDHPOR: 5-(2-Formylethyl)-4,6-dihydroxypicolinate: NAD+ Oxidoreductase | 5-(beta-Formylethyl)-4,6-dihydroxypicolinate + H2O + NAD+ ⇌ 5-(beta-Carboxyethyl)-4,6-dihydroxypicolinate + 2 H+ + NADH | cytoplasm | - | AYS43_RS02485 or WP_000860953.1 | -
HMR_4227: Catalase | 2 3-hydroxyanthranilate + 4 O2 → Cinnavalininate + 2 Hydrogen peroxide + 4 H+ + 2 superoxide | cytoplasm | 1.11.1.6 | AYS43_RS04145 or AYS43_RS05925 or WP_000247355.1 or WP_000719634.1 | -